Lipids in an organism or community that the file does not name
Subsystem of AA3 (Toepfer-Lab/C7-maize-syncom), a genome-scale metabolic model of an organism or community that the file does not name. It holds 13 reactions and 8 genes.
The model file names no subsystems; reactions are grouped by the subsystem or pathway that their identifiers have in BiGG, VMH, KEGG or MetaCyc, so a group may be only a fragment of its pathway.

1. Acyl CoA dehydrogenase  2 methylbutnoyl CoA, EC 1.3.99.2
   2 2-Methylbutanoyl-CoA + O2 -> 2 Trans-2-Methylbut-2-enoyl-CoA + 2 H2O  (cytosol)
   Genes: WP_079236081.1 or WP_079236336.1

2. Acyl-CoA dehydrogenase (hexadecanoyl-CoA)
   Nicotinamide adenine dinucleotide + Palmitoyl-CoA (n-C16:0CoA) <-> H+ + Trans-Hexadec-2-enoyl-CoA + Nicotinamide adenine dinucleotide - reduced  (cytosol)
   Genes: WP_079236336.1

3. Fatty acid  CoA ligase  Iso C140
   ATP + Coenzyme A + Fatty acid (Iso-C14:0) -> AMP + Iso C140 CoA + Diphosphate  (cytosol)
   Genes: WP_079236941.1 or WP_079238498.1

4. 1 acylglycerol 3 phosphate O acyltransferase
   0.1 Palmitoyl-CoA (n-C16:0CoA) + 0.03 Tetradecanoyl-CoA (n-C14:0CoA) + 0.01 1 Acyl sn glycerol 3 phsophate + 0.07 Iso C170 CoA + 0.17 Anteiso C170 CoA + 0.01 Iso C140 CoA + 0.2 Iso C150 CoA + 0.34 Anteiso C150 CoA + 0.05 Iso C160 CoA + 0.03 Stearyl CoA n C180CoA <-> Coenzyme A + 0.01 1 2 diacyl sn glycerol 3 phosphate  (cytosol)

5. Phosphatidic acid phosphatase
   0.01 1 2 diacyl sn glycerol 3 phosphate + H2O -> 0.01 1 2 diacylglycerol + Phosphate  (cytosol)

6. UDP glucosyltransferase  diglucosyl
   0.01 1 2 diacylglycerol + 2 UDPglucose -> 0.01 Diglucosyl 1 2 diacylglycerol + 2 H+ + 2 UDP  (cytosol)

7. Glycerol 3 phosphate O acyltransferase
   Glycerol 3-phosphate + 0.1 Palmitoyl-CoA (n-C16:0CoA) + 0.03 Tetradecanoyl-CoA (n-C14:0CoA) + 0.07 Iso C170 CoA + 0.17 Anteiso C170 CoA + 0.01 Iso C140 CoA + 0.2 Iso C150 CoA + 0.34 Anteiso C150 CoA + 0.05 Iso C160 CoA + 0.03 Stearyl CoA n C180CoA -> Coenzyme A + 0.01 1 Acyl sn glycerol 3 phsophate  (cytosol)

8. Fatty acid  CoA ligase  Iso C150
   ATP + Coenzyme A + Fatty acid (Iso-C15:0) -> AMP + Iso C150 CoA + Diphosphate  (cytosol)
   Genes: WP_079236941.1 or WP_079238498.1

9. Fatty acid  CoA ligase  anteiso C150
   ATP + Coenzyme A + Fatty acid (Anteiso-C15:0) -> AMP + Anteiso C150 CoA + Diphosphate  (cytosol)
   Genes: WP_079236941.1 or WP_079238498.1

10. Fatty acid  CoA ligase  Iso C160
   ATP + Coenzyme A + Fatty acid (iso-C16:0) -> AMP + Iso C160 CoA + Diphosphate  (cytosol)
   Genes: WP_079236941.1 or WP_079238498.1

11. Fatty acid  CoA ligase  Iso C170
   ATP + Coenzyme A + Fatty acid (Iso-C17:0) -> AMP + Iso C170 CoA + Diphosphate  (cytosol)
   Genes: WP_079236941.1 or WP_079238498.1

12. Fatty acid  CoA ligase  anteiso C170
   ATP + Coenzyme A + Fatty acid (Anteiso-C17:0) -> AMP + Anteiso C170 CoA + Diphosphate  (cytosol)
   Genes: WP_079236941.1 or WP_079238498.1

13. B-ketoacyl synthetase (n-C14:0), EC 2.3.1.41
   Acetyl-CoA + 17 H+ + 6 Malonyl CoA + 12 Nicotinamide adenine dinucleotide phosphate - reduced -> 6 CO2 + 7 Coenzyme A + 5 H2O + 12 Nicotinamide adenine dinucleotide phosphate + Tetradecanoate (n-C14:0)  (cytosol)
   Genes: (WP_079235781.1 and WP_079236335.1 and WP_079237650.1) or (WP_079235781.1 and WP_079237650.1 and WP_167590890.1)